One subsystem of filtered-Reactions.tbl (DriesClose/Validation-PaRMMoSaHN), a genome-scale metabolic model of an organism or community that the file does not name: 8 reactions and 5 genes.

- NAD + (-)-acetoin <=> H+ + NADH + DTYL in the cytosol. (R)-Acetoin:NAD+ oxidoreductase (EC 1.1.1.303), encoded by HFBJIN_01675 or HFBJIN_14925.
- H+ + 2 Pyruvate => CO2 + ALCTT in the cytosol. pyruvate:pyruvate acetaldehydetransferase (decarboxylating) (EC 2.2.1.6, 4.1.3.18), encoded by HFBJIN_01280 or HFBJIN_13655 or HFBJIN_14845.
- ALCTT + TPP <=> Pyruvate + 2-Hydroxyethyl-ThPP in the cytosol. 2-Acetolactate pyruvate-lyase (carboxylating) (EC 2.2.1.6, 4.1.3.18), encoded by HFBJIN_01280 or HFBJIN_13655 or HFBJIN_14845.
- H+ + Pyruvate + TPP => CO2 + 2-Hydroxyethyl-ThPP in the cytosol. pyruvate:thiamin diphosphate acetaldehydetransferase (decarboxylating) (EC 2.2.1.6, 4.1.3.18), encoded by HFBJIN_01280 or HFBJIN_13655 or HFBJIN_14845.
- 2-Hydroxyethyl-ThPP + 2-Oxobutyrate <=> TPP + 2-Aceto-2-hydroxybutanoate in the cytosol. (S)-2-Aceto-2-hydroxybutanoate pyruvate-lyase (carboxylating) (EC 2.2.1.6, 4.1.3.18), encoded by HFBJIN_01280 or HFBJIN_13655 or HFBJIN_14845.
- TPP + (2S)-2-hydroxy-2-methyl-3-oxobutanoate <=> Pyruvate + 2-Hydroxyethyl-ThPP in the cytosol. (S)-2-Acetolactate pyruvate-lyase (carboxylating) (EC 2.2.1.6, 4.1.3.18), encoded by HFBJIN_01280 or HFBJIN_13655 or HFBJIN_14845.
- H+ + Pyruvate + 2-Oxobutyrate => CO2 + 2-Aceto-2-hydroxybutanoate in the cytosol. pyruvate:2-oxobutanoate acetaldehydetransferase (decarboxylating) (EC 2.2.1.6, 4.1.3.18), encoded by HFBJIN_01280 or HFBJIN_13655 or HFBJIN_14845.
- H+ + 2 Pyruvate => CO2 + (2S)-2-hydroxy-2-methyl-3-oxobutanoate in the cytosol. pyruvate:pyruvate acetaldehydetransferase (decarboxylating) (EC 2.2.1.6, 4.1.3.18), encoded by HFBJIN_01280 or HFBJIN_13655 or HFBJIN_14845.

Subsystem: pyruvate fermentation to (R)-acetoin I